A KEGG organism pathway
Organism: Vibrio owensii (Prokaryotes > Bacteria > other Gammaproteobacteria > Vibrio) (part 3 of 9)
Genes are placed on KEGG's reference pathway by orthology. The organism may not use every step.

[Reaction sequence 17]
4) 4-(Cytidine 5'-diphospho)-2-C-methyl-D-erythritol <=> 2-Phospho-4-(cytidine 5'-diphospho)-2-C-methyl-D-erythritol. 4-(Cytidine 5'-diphospho)-2-C-methyl-D-erythritol + ATP <=> 2-Phospho-4-(cytidine 5'-diphospho)-2-C-methyl-D-erythritol + ADP (R05634, EC 2.7.1.148). Catalysed by 4-diphosphocytidyl-2-C-methyl-D-erythritol kinase: A9237_04610.
5) 2-Phospho-4-(cytidine 5'-diphospho)-2-C-methyl-D-erythritol <=> 2-C-Methyl-D-erythritol 2,4-cyclodiphosphate. 2-Phospho-4-(cytidine 5'-diphospho)-2-C-methyl-D-erythritol <=> 2-C-Methyl-D-erythritol 2,4-cyclodiphosphate + CMP (R05637, EC 4.6.1.12). Catalysed by 2-C-methyl-D-erythritol 2,4-cyclodiphosphate synthase: A9237_11050.
6) 2-C-Methyl-D-erythritol 2,4-cyclodiphosphate <=> 1-Hydroxy-2-methyl-2-butenyl 4-diphosphate. 2-C-Methyl-D-erythritol 2,4-cyclodiphosphate + 2 Reduced ferredoxin <=> 1-Hydroxy-2-methyl-2-butenyl 4-diphosphate + H2O + 2 Oxidized ferredoxin (R08689, EC 1.17.7.1). Catalysed by (E)-4-hydroxy-3-methylbut-2-enyl-diphosphate synthase: A9237_05330. Alternatively: 1-Hydroxy-2-methyl-2-butenyl 4-diphosphate + H2O + Oxidized flavodoxin <=> 2-C-Methyl-D-erythritol 2,4-cyclodiphosphate + Reduced flavodoxin (R10859, EC 1.17.7.3). Catalysed by (E)-4-hydroxy-3-methylbut-2-enyl-diphosphate synthase: A9237_05330.
7) 1-Hydroxy-2-methyl-2-butenyl 4-diphosphate <=> Isopentenyl diphosphate. 1-Hydroxy-2-methyl-2-butenyl 4-diphosphate + 2 Reduced ferredoxin + 2 H+ <=> Isopentenyl diphosphate + 2 Oxidized ferredoxin + H2O (R05884, EC 1.17.7.4). Catalysed by 4-hydroxy-3-methylbut-2-en-1-yl diphosphate reductase: A9237_05720.
8) Isopentenyl diphosphate <=> Dimethylallyl diphosphate (R01123, EC 5.3.3.2). Catalysed by isopentenyl-diphosphate Delta-isomerase: A9237_17480.

[Reaction sequence 18 (genes listed for only part of it)]
1) Sulfur-carrier protein <=> Adenylyl-[sulfur-carrier protein]. Sulfur-carrier protein + ATP <=> Adenylyl-[sulfur-carrier protein] + Diphosphate (R07459, EC 2.7.7.73). Catalysed by sulfur carrier protein ThiS adenylyltransferase: A9237_08515.
2) Adenylyl-[sulfur-carrier protein] <=> Thiocarboxy-[sulfur-carrier protein]. [Enzyme]-S-sulfanylcysteine + Adenylyl-[sulfur-carrier protein] + Reduced acceptor <=> AMP + Thiocarboxy-[sulfur-carrier protein] + [Enzyme]-cysteine + Acceptor (R07461, EC 2.8.1.4). Catalysed by tRNA uracil 4-sulfurtransferase: A9237_04950.
3) New starting compound: L-Tyrosine <=> Iminoglycine. L-Tyrosine + S-Adenosyl-L-methionine + Reduced acceptor <=> Iminoglycine + 4-Cresol + 5'-Deoxyadenosine + L-Methionine + Acceptor (R10246, EC 4.1.99.19). Catalysed by 2-iminoacetate synthase: A9237_08530.
4) 1-Deoxy-D-xylulose 5-phosphate + Iminoglycine + Thiocarboxy-[sulfur-carrier protein] <=> 2-[(2R,5Z)-2-Carboxy-4-methylthiazol-5(2H)-ylidene]ethyl phosphate. 1-Deoxy-D-xylulose 5-phosphate + Iminoglycine + Thiocarboxy-[sulfur-carrier protein] <=> 2-[(2R,5Z)-2-Carboxy-4-methylthiazol-5(2H)-ylidene]ethyl phosphate + Sulfur-carrier protein + 2 H2O (R10247, EC 2.8.1.10). Catalysed by thiazole synthase: A9237_08525.
5) 2-[(2R,5Z)-2-Carboxy-4-methylthiazol-5(2H)-ylidene]ethyl phosphate <=> 2-(2-Carboxy-4-methylthiazol-5-yl)ethyl phosphate. Reaction R09977. No gene is listed for this step.
6) New starting compound: Aminoimidazole ribotide <=> 4-Amino-2-methyl-5-(phosphooxymethyl)pyrimidine. Aminoimidazole ribotide + S-Adenosyl-L-methionine <=> 4-Amino-2-methyl-5-(phosphooxymethyl)pyrimidine + 5'-Deoxyadenosine + L-Methionine + Formate + CO (R03472, EC 4.1.99.17). Catalysed by phosphomethylpyrimidine synthase: A9237_08505.
7) 4-Amino-2-methyl-5-(phosphooxymethyl)pyrimidine <=> 4-Amino-5-hydroxymethyl-2-methylpyrimidine diphosphate. ATP + 4-Amino-2-methyl-5-(phosphooxymethyl)pyrimidine <=> ADP + 4-Amino-5-hydroxymethyl-2-methylpyrimidine diphosphate (R04509, EC 2.7.4.7). Catalysed by hydroxymethylpyrimidine/phosphomethylpyrimidine kinase: A9237_16685.
8) 4-Amino-5-hydroxymethyl-2-methylpyrimidine diphosphate + 2-(2-Carboxy-4-methylthiazol-5-yl)ethyl phosphate <=> Thiamin monophosphate. 4-Amino-5-hydroxymethyl-2-methylpyrimidine diphosphate + 2-(2-Carboxy-4-methylthiazol-5-yl)ethyl phosphate <=> Thiamin monophosphate + Diphosphate + CO2 (R10712, EC 2.5.1.3). Catalysed by thiamine-phosphate pyrophosphorylase: thiE (A9237_08510), A9237_16655.
9) Thiamin monophosphate <=> Thiamin diphosphate. ATP + Thiamin monophosphate <=> ADP + Thiamin diphosphate (R00617, EC 2.7.4.16). Catalysed by thiamine-monophosphate kinase: A9237_04985.

[Reaction sequence 19]
1) ADP <=> dADP. dADP + Thioredoxin disulfide + H2O <=> Thioredoxin + ADP (R02017, EC 1.17.4.1). Catalysed by ribonucleoside-diphosphate reductase alpha chain: A9237_14620, A9237_24905; ribonucleoside-diphosphate reductase beta chain: A9237_14615, A9237_24900.
2) dADP <=> dATP. ATP + dADP <=> ADP + dATP (R01137, EC 2.7.4.6). Catalysed by nucleoside-diphosphate kinase: A9237_05345.
3) New starting compound: GDP <=> dGDP. dGDP + Thioredoxin disulfide + H2O <=> GDP + Thioredoxin (R02019, EC 1.17.4.1). Catalysed by ribonucleoside-diphosphate reductase alpha chain: A9237_14620, A9237_24905; ribonucleoside-diphosphate reductase beta chain: A9237_14615, A9237_24900.
4) dGDP <=> dGTP. ATP + dGDP <=> ADP + dGTP (R01857, EC 2.7.4.6). Catalysed by nucleoside-diphosphate kinase: A9237_05345.
5) New starting compound: CDP <=> dCDP. dCDP + Thioredoxin disulfide + H2O <=> Thioredoxin + CDP (R02024, EC 1.17.4.1). Catalysed by ribonucleoside-diphosphate reductase alpha chain: A9237_14620, A9237_24905; ribonucleoside-diphosphate reductase beta chain: A9237_14615, A9237_24900.
6) dCDP <=> dCTP. ATP + dCDP <=> ADP + dCTP (R02326, EC 2.7.4.6). Catalysed by nucleoside-diphosphate kinase: A9237_05345.
7) New starting compound: UDP <=> dUDP. dUDP + Thioredoxin disulfide + H2O <=> Thioredoxin + UDP (R02018, EC 1.17.4.1). Catalysed by ribonucleoside-diphosphate reductase alpha chain: A9237_14620, A9237_24905; ribonucleoside-diphosphate reductase beta chain: A9237_14615, A9237_24900.
8) dUDP <=> dUTP. ATP + dUDP <=> ADP + dUTP (R02331, EC 2.7.4.6). Catalysed by nucleoside-diphosphate kinase: A9237_05345.

[Reaction sequence 20]
1) Oxaloacetate <=> Phosphoenolpyruvate. ATP + Oxaloacetate <=> ADP + Phosphoenolpyruvate + CO2 (R00341, EC 4.1.1.49). Catalysed by phosphoenolpyruvate carboxykinase (ATP): A9237_07580.
2) Phosphoenolpyruvate <=> 2-Phospho-D-glycerate. 2-Phospho-D-glycerate <=> Phosphoenolpyruvate + H2O (R00658, EC 4.2.1.11). Catalysed by enolase 1/2/3: A9237_11035, A9237_24750.
3) 2-Phospho-D-glycerate <=> 3-Phospho-D-glycerate (R01518, EC 5.4.2.11, 5.4.2.12). Catalysed by 2,3-bisphosphoglycerate-dependent phosphoglycerate mutase: A9237_25950; 2,3-bisphosphoglycerate-independent phosphoglycerate mutase: A9237_09520.
4) 3-Phospho-D-glycerate <=> 3-Phospho-D-glyceroyl phosphate. ATP + 3-Phospho-D-glycerate <=> ADP + 3-Phospho-D-glyceroyl phosphate (R01512, EC 2.7.2.3). Catalysed by phosphoglycerate kinase: A9237_10845.
5) 3-Phospho-D-glyceroyl phosphate <=> D-Glyceraldehyde 3-phosphate. D-Glyceraldehyde 3-phosphate + Orthophosphate + NAD+ <=> 3-Phospho-D-glyceroyl phosphate + NADH + H+ (R01061, EC 1.2.1.12). Catalysed by glyceraldehyde 3-phosphate dehydrogenase (phosphorylating): A9237_13315, A9237_19060.
6) D-Glyceraldehyde 3-phosphate <=> Glycerone phosphate (R01015, EC 5.3.1.1). Catalysed by triosephosphate isomerase (TIM): A9237_07025.
7) Glycerone phosphate + D-Glyceraldehyde 3-phosphate <=> D-Fructose 1,6-bisphosphate. D-Fructose 1,6-bisphosphate <=> Glycerone phosphate + D-Glyceraldehyde 3-phosphate (R01068, EC 4.1.2.13). Catalysed by fructose-bisphosphate aldolase, class II: A9237_10850, A9237_25145.
8) D-Fructose 1,6-bisphosphate <=> D-Fructose 6-phosphate. D-Fructose 1,6-bisphosphate + H2O <=> D-Fructose 6-phosphate + Orthophosphate (R00762, EC 3.1.3.11). Catalysed by fructose-1,6-bisphosphatase II: A9237_06990; fructose-1,6-bisphosphatase I: A9237_06655.

[Reaction sequence 21]
1) L-Glutamyl-tRNA(Glu) <=> (S)-4-Amino-5-oxopentanoate. Reaction R04109 (A9237_04600), as in step 2 of reaction sequence 8.
2) (S)-4-Amino-5-oxopentanoate <=> 5-Aminolevulinate. Reaction R02272 (A9237_11540), as in step 3 of reaction sequence 8.
3) 5-Aminolevulinate <=> Porphobilinogen. Reaction R00036 (A9237_07705), as in step 4 of reaction sequence 8.
4) Porphobilinogen <=> Hydroxymethylbilane. Reaction R00084 (A9237_08715), as in step 5 of reaction sequence 8.
5) Hydroxymethylbilane <=> Uroporphyrinogen III. Reaction R03165 (A9237_08710), as in step 6 of reaction sequence 8.
6) Uroporphyrinogen III <=> Precorrin 2. 2 S-Adenosyl-L-methionine + Uroporphyrinogen III <=> 2 S-Adenosyl-L-homocysteine + Precorrin 2 (R03194, EC 2.1.1.107). Catalysed by uroporphyrin-III C-methyltransferase / precorrin-2 dehydrogenase / sirohydrochlorin ferrochelatase: A9237_25290; uroporphyrin-III C-methyltransferase: A9237_06755, A9237_20030, A9237_21455; uroporphyrin-III C-methyltransferase: A9237_08705.
7) Precorrin 2 <=> Sirohydrochlorin. Precorrin 2 + NAD+ <=> Sirohydrochlorin + NADH + H+ (R03947, EC 1.3.1.76). Catalysed by uroporphyrin-III C-methyltransferase / precorrin-2 dehydrogenase / sirohydrochlorin ferrochelatase: A9237_25290; precorrin-2 dehydrogenase: A9237_00060.
8) Sirohydrochlorin <=> Siroheme. Siroheme + 2 H+ <=> Fe2+ + Sirohydrochlorin (R02864, EC 4.99.1.4). Catalysed by uroporphyrin-III C-methyltransferase / precorrin-2 dehydrogenase / sirohydrochlorin ferrochelatase: A9237_25290.

[Reaction sequence 22]
1) Chorismate <=> 4-Hydroxybenzoate. Reaction R01302 (A9237_08905), as in step 1 of reaction sequence 16.
2) 4-Hydroxybenzoate + all-trans-Polyprenyl diphosphate <=> 4-Hydroxy-3-polyprenylbenzoate. Reaction R05000 (A9237_08910), as in step 2 of reaction sequence 16.
3) 4-Hydroxy-3-polyprenylbenzoate <=> 2-Polyprenylphenol. Reaction R04985 (A9237_08650, A9237_06645), as in step 3 of reaction sequence 16.
4) 2-Polyprenylphenol <=> 2-Polyprenyl-6-hydroxyphenol. 2-Polyprenylphenol + Prephenate + Acceptor <=> 2-Polyprenyl-6-hydroxyphenol + Phenylpyruvate + CO2 + Reduced acceptor (R13439, EC 1.97.1.15). Catalysed by 2-(all-trans-polyprenyl)phenol 6-hydroxylase (prephenate) UbiU: A9237_11685; 2-(all-trans-polyprenyl)phenol 6-hydroxylase (prephenate) UbiV: A9237_11680.
5) 2-Polyprenyl-6-hydroxyphenol <=> 2-Polyprenyl-6-methoxyphenol. Reaction R08769 (A9237_14630), as in step 5 of reaction sequence 16.
6) 2-Polyprenyl-6-methoxyphenol <=> 2-Methoxy-6-all-trans-polyprenyl-1,4-benzoquinol. 2-Polyprenyl-6-methoxyphenol + Prephenate + Acceptor <=> 2-Methoxy-6-all-trans-polyprenyl-1,4-benzoquinol + Phenylpyruvate + CO2 + Reduced acceptor (R13440, EC 1.97.1.15). Catalysed by 2-(all-trans-polyprenyl)phenol 6-hydroxylase (prephenate) UbiU: A9237_11685; 2-(all-trans-polyprenyl)phenol 6-hydroxylase (prephenate) UbiV: A9237_11680.
7) 2-Methoxy-6-all-trans-polyprenyl-1,4-benzoquinol <=> 5-Methoxy-2-methyl-3-(all-trans-polyprenyl)benzene-1,4-diol. Reaction R09737 (A9237_07740), as in step 7 of reaction sequence 16.
8) 5-Methoxy-2-methyl-3-(all-trans-polyprenyl)benzene-1,4-diol <=> 3-Demethylubiquinol. 5-Methoxy-2-methyl-3-(all-trans-polyprenyl)benzene-1,4-diol + Prephenate + Acceptor <=> 3-Demethylubiquinol + Phenylpyruvate + CO2 + Reduced acceptor (R13441, EC 1.97.1.15). Catalysed by 2-(all-trans-polyprenyl)phenol 6-hydroxylase (prephenate) UbiU: A9237_11685; 2-(all-trans-polyprenyl)phenol 6-hydroxylase (prephenate) UbiV: A9237_11680.
9) 3-Demethylubiquinol <=> Ubiquinol. Reaction R12657 (A9237_14630), as in step 9 of reaction sequence 16.

[Reaction sequence 23]
1) GTP <=> Formamidopyrimidine nucleoside triphosphate. Reaction R00428 (A9237_22950), as in step 1 of reaction sequence 3.
2) Formamidopyrimidine nucleoside triphosphate <=> 2,5-Diaminopyrimidine nucleoside triphosphate. Reaction R05046 (A9237_22950), as in step 2 of reaction sequence 3.
3) 2,5-Diaminopyrimidine nucleoside triphosphate <=> 2,5-Diamino-6-(5'-triphosphoryl-3',4'-trihydroxy-2'-oxopentyl)-amino-4-oxopyrimidine. Reaction R05048 (A9237_22950), as in step 3 of reaction sequence 3.
4) 2,5-Diamino-6-(5'-triphosphoryl-3',4'-trihydroxy-2'-oxopentyl)-amino-4-oxopyrimidine <=> 7,8-Dihydroneopterin 3'-triphosphate. Reaction R04639 (A9237_22950), as in step 4 of reaction sequence 3.
5) 7,8-Dihydroneopterin 3'-triphosphate <=> 6-Carboxy-5,6,7,8-tetrahydropterin. 7,8-Dihydroneopterin 3'-triphosphate + H2O <=> 6-Carboxy-5,6,7,8-tetrahydropterin + Acetaldehyde + Triphosphate (R09959, EC 4.1.2.50). Catalysed by 6-pyruvoyltetrahydropterin/6-carboxytetrahydropterin synthase: A9237_14855.
6) 6-Carboxy-5,6,7,8-tetrahydropterin <=> 7-Carboxy-7-carbaguanine. 6-Carboxy-5,6,7,8-tetrahydropterin <=> 7-Carboxy-7-carbaguanine + Ammonia (R10002, EC 4.3.99.3). Catalysed by 7-carboxy-7-deazaguanine synthase: A9237_16490.
7) 7-Carboxy-7-carbaguanine <=> 7-Cyano-7-carbaguanine. 2 ATP + Ammonia + 7-Carboxy-7-carbaguanine <=> 2 AMP + 2 Diphosphate + 7-Cyano-7-carbaguanine (R09978, EC 6.3.4.20). Catalysed by 7-cyano-7-deazaguanine synthase: A9237_16495.
8) 7-Cyano-7-carbaguanine <=> 7-Aminomethyl-7-carbaguanine. 7-Aminomethyl-7-carbaguanine + 2 NADP+ <=> 7-Cyano-7-carbaguanine + 2 NADPH + 2 H+ (R07605, EC 1.7.1.13). Catalysed by 7-cyano-7-deazaguanine reductase: A9237_04905.

[Reaction sequence 24]
1) Oxaloacetate + Propanoyl-CoA <=> 2-Methylcitrate. 2-Methylcitrate + CoA <=> Propanoyl-CoA + Oxaloacetate + H2O (R00931, EC 2.3.3.5). Catalysed by 2-methylcitrate synthase: A9237_16450.
2) 2-Methylcitrate <=> 2-Methyl-trans-aconitate. 2-Methylcitrate <=> 2-Methyl-trans-aconitate + H2O (R11263, EC 4.2.1.117). Catalysed by 2-methylcitrate dehydratase (2-methyl-trans-aconitate forming): A9237_16455.
3) 2-Methyl-trans-aconitate <=> (Z)-But-2-ene-1,2,3-tricarboxylate (R11264, EC 5.3.3.-). Catalysed by 2-methylaconitate isomerase: A9237_16460.
4) (Z)-But-2-ene-1,2,3-tricarboxylate <=> (2S,3R)-3-Hydroxybutane-1,2,3-tricarboxylate. (2S,3R)-3-Hydroxybutane-1,2,3-tricarboxylate <=> (Z)-But-2-ene-1,2,3-tricarboxylate + H2O (R04425, EC 4.2.1.99). Catalysed by aconitate hydratase 2 / 2-methylisocitrate dehydratase: A9237_11435.
5) (2S,3R)-3-Hydroxybutane-1,2,3-tricarboxylate <=> Succinate. (2S,3R)-3-Hydroxybutane-1,2,3-tricarboxylate <=> Pyruvate + Succinate (R00409, EC 4.1.3.30). Catalysed by isocitrate/methylisocitrate lyase: A9237_05445; methylisocitrate lyase: A9237_16445.
6) Succinate <=> Fumarate. Reaction R02164 (A9237_04065, sdhB, A9237_04075, A9237_04070, A9237_09470, A9237_09465, A9237_09460, A9237_09455), as in step 8 of reaction sequence 6.
7) Fumarate <=> (S)-Malate. Reaction R01082 (A9237_14905, aspA, A9237_23255), as in step 9 of reaction sequence 6.
8) (S)-Malate <=> Oxaloacetate. Reaction R00342 (A9237_06605), as in step 10 of reaction sequence 6.

[Reaction sequence 25]
1) Phosphoenolpyruvate + D-Erythrose 4-phosphate <=> 2-Dehydro-3-deoxy-D-arabino-heptonate 7-phosphate. Phosphoenolpyruvate + D-Erythrose 4-phosphate + H2O <=> 2-Dehydro-3-deoxy-D-arabino-heptonate 7-phosphate + Orthophosphate (R01826, EC 2.5.1.54). Catalysed by 3-deoxy-7-phosphoheptulonate synthase: A9237_00070, A9237_05675, A9237_23025.
2) 2-Dehydro-3-deoxy-D-arabino-heptonate 7-phosphate <=> 3-Dehydroquinate. 2-Dehydro-3-deoxy-D-arabino-heptonate 7-phosphate <=> 3-Dehydroquinate + Orthophosphate (R03083, EC 4.2.3.4). Catalysed by 3-dehydroquinate synthase: A9237_09990.
3) 3-Dehydroquinate <=> 3-Dehydroshikimate. 3-Dehydroquinate <=> 3-Dehydroshikimate + H2O (R03084, EC 4.2.1.10). Catalysed by 3-dehydroquinate dehydratase II: A9237_09290.
4) 3-Dehydroshikimate <=> Shikimate. Shikimate + NADP+ <=> 3-Dehydroshikimate + NADPH + H+ (R02413, EC 1.1.1.25). Catalysed by shikimate dehydrogenase: A9237_08075.
5) Shikimate <=> Shikimate 3-phosphate. ATP + Shikimate <=> ADP + Shikimate 3-phosphate (R02412, EC 2.7.1.71). Catalysed by shikimate kinase: A9237_09985.
6) Shikimate 3-phosphate <=> 5-O-(1-Carboxyvinyl)-3-phosphoshikimate. Phosphoenolpyruvate + Shikimate 3-phosphate <=> Orthophosphate + 5-O-(1-Carboxyvinyl)-3-phosphoshikimate (R03460, EC 2.5.1.19). Catalysed by 3-phosphoshikimate 1-carboxyvinyltransferase: A9237_03220.
7) 5-O-(1-Carboxyvinyl)-3-phosphoshikimate <=> Chorismate. 5-O-(1-Carboxyvinyl)-3-phosphoshikimate <=> Chorismate + Orthophosphate (R01714, EC 4.2.3.5). Catalysed by chorismate synthase: A9237_13070.

[Reaction sequence 26]
1) D-Erythrose 4-phosphate <=> 4-Phospho-D-erythronate. D-Erythrose 4-phosphate + NAD+ + H2O <=> 4-Phospho-D-erythronate + NADH + H+ (R01825, EC 1.2.1.72). Catalysed by D-erythrose 4-phosphate dehydrogenase: A9237_10840.
2) 4-Phospho-D-erythronate <=> 2-Oxo-3-hydroxy-4-phosphobutanoate. 4-Phospho-D-erythronate + NAD+ <=> 2-Oxo-3-hydroxy-4-phosphobutanoate + NADH + H+ (R04210, EC 1.1.1.290). Catalysed by erythronate-4-phosphate dehydrogenase: A9237_13110.
3) 2-Oxo-3-hydroxy-4-phosphobutanoate <=> O-Phospho-4-hydroxy-L-threonine. O-Phospho-4-hydroxy-L-threonine + 2-Oxoglutarate <=> 2-Oxo-3-hydroxy-4-phosphobutanoate + L-Glutamate (R05085, EC 2.6.1.52). Catalysed by phosphoserine aminotransferase: A9237_01725.
4) O-Phospho-4-hydroxy-L-threonine <=> 2-Amino-3-oxo-4-phosphonooxybutyrate. O-Phospho-4-hydroxy-L-threonine + NAD+ <=> 2-Amino-3-oxo-4-phosphonooxybutyrate + NADH + H+ (R05681, EC 1.1.1.262). Catalysed by 4-hydroxythreonine-4-phosphate dehydrogenase: A9237_06545.
5) 2-Amino-3-oxo-4-phosphonooxybutyrate <=> 3-Amino-2-oxopropyl phosphate. 2-Amino-3-oxo-4-phosphonooxybutyrate <=> 3-Amino-2-oxopropyl phosphate + CO2 (R07406, EC 1.1.1.262). Catalysed by 4-hydroxythreonine-4-phosphate dehydrogenase: A9237_06545.
6) 3-Amino-2-oxopropyl phosphate <=> Pyridoxine phosphate. 3-Amino-2-oxopropyl phosphate + 1-Deoxy-D-xylulose 5-phosphate <=> Pyridoxine phosphate + Orthophosphate + 2 H2O (R05838, EC 2.6.99.2). Catalysed by pyridoxine 5-phosphate synthase: A9237_10995.
7) Pyridoxine phosphate <=> Pyridoxal phosphate. Pyridoxine phosphate + Oxygen <=> Hydrogen peroxide + Pyridoxal phosphate (R00278, EC 1.4.3.5). Catalysed by pyridoxamine 5'-phosphate oxidase: A9237_26000.

[Reaction sequence 27]
1) D-Fructose 6-phosphate <=> D-Glucosamine 6-phosphate. L-Glutamine + D-Fructose 6-phosphate <=> L-Glutamate + D-Glucosamine 6-phosphate (R00768, EC 2.6.1.16). Catalysed by glutamine---fructose-6-phosphate transaminase (isomerizing): A9237_06445.
2) D-Glucosamine 6-phosphate <=> alpha-D-Glucosamine 1-phosphate. alpha-D-Glucosamine 1-phosphate <=> D-Glucosamine 6-phosphate (R02060, EC 5.4.2.10). Catalysed by phosphoglucosamine mutase: A9237_11610.
3) alpha-D-Glucosamine 1-phosphate <=> N-Acetyl-alpha-D-glucosamine 1-phosphate. Acetyl-CoA + alpha-D-Glucosamine 1-phosphate <=> CoA + N-Acetyl-alpha-D-glucosamine 1-phosphate (R05332, EC 2.3.1.157). Catalysed by bifunctional UDP-N-acetylglucosamine pyrophosphorylase / glucosamine-1-phosphate N-acetyltransferase: A9237_08245.
4) N-Acetyl-alpha-D-glucosamine 1-phosphate <=> UDP-N-acetyl-alpha-D-glucosamine. UTP + N-Acetyl-alpha-D-glucosamine 1-phosphate <=> Diphosphate + UDP-N-acetyl-alpha-D-glucosamine (R00416, EC 2.7.7.23). Catalysed by bifunctional UDP-N-acetylglucosamine pyrophosphorylase / glucosamine-1-phosphate N-acetyltransferase: A9237_08245.
5) UDP-N-acetyl-alpha-D-glucosamine <=> UDP-N-acetyl-3-(1-carboxyvinyl)-D-glucosamine. Phosphoenolpyruvate + UDP-N-acetyl-alpha-D-glucosamine <=> UDP-N-acetyl-3-(1-carboxyvinyl)-D-glucosamine + Orthophosphate (R00660, EC 2.5.1.7). Catalysed by UDP-N-acetylglucosamine 1-carboxyvinyltransferase: A9237_10460.
6) UDP-N-acetyl-3-(1-carboxyvinyl)-D-glucosamine <=> UDP-N-acetylmuramate. UDP-N-acetylmuramate + NAD+ <=> UDP-N-acetyl-3-(1-carboxyvinyl)-D-glucosamine + NADH + H+ (R03191, EC 1.3.1.98). Catalysed by UDP-N-acetylmuramate dehydrogenase: A9237_09050. Alternatively: UDP-N-acetylmuramate + NADP+ <=> UDP-N-acetyl-3-(1-carboxyvinyl)-D-glucosamine + NADPH + H+ (R03192, EC 1.3.1.98). Catalysed by UDP-N-acetylmuramate dehydrogenase: A9237_09050.

[Reaction sequence 28]
1) Chorismate <=> Anthranilate. Chorismate + Ammonia <=> Anthranilate + Pyruvate + H2O (R00985, EC 4.1.3.27). Catalysed by anthranilate synthase component I: A9237_14490; anthranilate synthase component II: A9237_14485. Alternatively: Chorismate + L-Glutamine <=> Anthranilate + Pyruvate + L-Glutamate (R00986, EC 4.1.3.27). Catalysed by anthranilate synthase component I: A9237_14490; anthranilate synthase component II: A9237_14485.
2) Anthranilate <=> N-(5-Phospho-D-ribosyl)anthranilate. N-(5-Phospho-D-ribosyl)anthranilate + Diphosphate <=> Anthranilate + 5-Phospho-alpha-D-ribose 1-diphosphate (R01073, EC 2.4.2.18). Catalysed by anthranilate phosphoribosyltransferase: A9237_14480.
3) N-(5-Phospho-D-ribosyl)anthranilate <=> 1-(2-Carboxyphenylamino)-1-deoxy-D-ribulose 5-phosphate (R03509, EC 5.3.1.24). Catalysed by indole-3-glycerol phosphate synthase / phosphoribosylanthranilate isomerase: A9237_14475.
4) 1-(2-Carboxyphenylamino)-1-deoxy-D-ribulose 5-phosphate <=> Indoleglycerol phosphate. 1-(2-Carboxyphenylamino)-1-deoxy-D-ribulose 5-phosphate <=> Indoleglycerol phosphate + CO2 + H2O (R03508, EC 4.1.1.48). Catalysed by indole-3-glycerol phosphate synthase / phosphoribosylanthranilate isomerase: A9237_14475.
5) Indoleglycerol phosphate <=> L-Tryptophan. L-Serine + Indoleglycerol phosphate <=> L-Tryptophan + D-Glyceraldehyde 3-phosphate + H2O (R02722, EC 4.2.1.20). Catalysed by tryptophan synthase alpha chain: A9237_14465; tryptophan synthase beta chain: A9237_14470.

[Reaction sequence 29]
1) L-Glutamine <=> Carbamoyl phosphate. 2 ATP + L-Glutamine + HCO3- + H2O <=> 2 ADP + Orthophosphate + L-Glutamate + Carbamoyl phosphate (R00575, EC 6.3.5.5). Catalysed by carbamoyl-phosphate synthase large subunit: carB (A9237_06035); carbamoyl-phosphate synthase small subunit: A9237_06040.
2) Carbamoyl phosphate <=> N-Carbamoyl-L-aspartate. Carbamoyl phosphate + L-Aspartate <=> Orthophosphate + N-Carbamoyl-L-aspartate (R01397, EC 2.1.3.2). Catalysed by aspartate carbamoyltransferase catalytic subunit: A9237_10480; aspartate carbamoyltransferase regulatory subunit: A9237_10475.
3) N-Carbamoyl-L-aspartate <=> (S)-Dihydroorotate. (S)-Dihydroorotate + H2O <=> N-Carbamoyl-L-aspartate (R01993, EC 3.5.2.3). Catalysed by dihydroorotase: A9237_18580, A9237_23670.
4) (S)-Dihydroorotate <=> Orotate. (S)-Dihydroorotate + Quinone <=> Orotate + Hydroquinone (R01868, EC 1.3.5.2). Catalysed by dihydroorotate dehydrogenase: A9237_00145.
5) Orotate + 5-Phospho-alpha-D-ribose 1-diphosphate <=> Orotidine 5'-phosphate. Orotidine 5'-phosphate + Diphosphate <=> Orotate + 5-Phospho-alpha-D-ribose 1-diphosphate (R01870, EC 2.4.2.10). Catalysed by orotate phosphoribosyltransferase: A9237_07320.
6) Orotidine 5'-phosphate <=> UMP. Orotidine 5'-phosphate <=> UMP + CO2 (R00965, EC 4.1.1.23). Catalysed by orotidine-5'-phosphate decarboxylase: A9237_13950.

[Reaction sequence 30]
1) Acetyl-CoA + Oxaloacetate <=> Citrate. Reaction R00351 (A9237_04080, A9237_16450), as in step 1 of reaction sequence 6.
2) Citrate <=> cis-Aconitate. Reaction R01325 (A9237_11435), as in step 2 of reaction sequence 6.
3) cis-Aconitate <=> Isocitrate. Reaction R01900 (A9237_11435), as in step 2 of reaction sequence 6.
4) Isocitrate <=> Glyoxylate. Isocitrate <=> Succinate + Glyoxylate (R00479, EC 4.1.3.1). Catalysed by isocitrate/methylisocitrate lyase: A9237_05445.
5) Acetyl-CoA + Glyoxylate <=> (S)-Malate. (S)-Malate + CoA <=> Acetyl-CoA + H2O + Glyoxylate (R00472, EC 2.3.3.9). Catalysed by malate synthase: A9237_05450.
6) (S)-Malate <=> Oxaloacetate. Reaction R00342 (A9237_06605), as in step 10 of reaction sequence 6.

[Reaction sequence 31]
1) L-Glutamate <=> N-Acetyl-L-glutamate. Acetyl-CoA + L-Glutamate <=> CoA + N-Acetyl-L-glutamate (R00259, EC 2.3.1.1). Catalysed by argininosuccinate lyase / amino-acid N-acetyltransferase: A9237_09930; amino-acid N-acetyltransferase: A9237_12175.
2) N-Acetyl-L-glutamate <=> N-Acetyl-L-glutamate 5-phosphate. ATP + N-Acetyl-L-glutamate <=> ADP + N-Acetyl-L-glutamate 5-phosphate (R02649, EC 2.7.2.8). Catalysed by acetylglutamate kinase: A9237_09920.
3) N-Acetyl-L-glutamate 5-phosphate <=> N-Acetyl-L-glutamate 5-semialdehyde. N-Acetyl-L-glutamate 5-semialdehyde + Orthophosphate + NADP+ <=> N-Acetyl-L-glutamate 5-phosphate + NADPH + H+ (R03443, EC 1.2.1.38). Catalysed by N-acetyl-gamma-glutamyl-phosphate reductase: A9237_09915.
4) N-Acetyl-L-glutamate 5-semialdehyde <=> N-Acetylornithine. N-Acetylornithine + 2-Oxoglutarate <=> N-Acetyl-L-glutamate 5-semialdehyde + L-Glutamate (R02283, EC 2.6.1.11). Catalysed by acetylornithine/N-succinyldiaminopimelate aminotransferase: A9237_09735.
5) N-Acetylornithine <=> L-Ornithine. N-Acetylornithine + H2O <=> Acetate + L-Ornithine (R00669, EC 3.5.1.16). Catalysed by acetylornithine deacetylase: A9237_09910.

[Reaction sequence 32]
1) IMP <=> Xanthosine 5'-phosphate. IMP + NAD+ + H2O <=> Xanthosine 5'-phosphate + NADH + H+ (R01130, EC 1.1.1.205). Catalysed by IMP dehydrogenase: A9237_05285.
2) Xanthosine 5'-phosphate <=> GMP. ATP + Xanthosine 5'-phosphate + Ammonia <=> AMP + Diphosphate + GMP (R01230, EC 6.3.5.2). Catalysed by GMP synthase (glutamine-hydrolysing): A9237_05280. Alternatively: ATP + Xanthosine 5'-phosphate + L-Glutamine + H2O <=> AMP + Diphosphate + GMP + L-Glutamate (R01231, EC 6.3.5.2). Catalysed by GMP synthase (glutamine-hydrolysing): A9237_05280.
3) GMP <=> GDP. ATP + GMP <=> ADP + GDP (R00332, EC 2.7.4.8). Catalysed by guanylate kinase: A9237_07420.
4) GDP <=> GTP. ATP + GDP <=> ADP + GTP (R00330, EC 2.7.4.6). Catalysed by nucleoside-diphosphate kinase: A9237_05345.

[Reaction sequence 33]
1) UMP <=> UDP. ATP + UMP <=> ADP + UDP (R00158, EC 2.7.4.22). Catalysed by uridylate kinase: A9237_12460.
2) UDP <=> UTP. ATP + UDP <=> ADP + UTP (R00156, EC 2.7.4.6). Catalysed by nucleoside-diphosphate kinase: A9237_05345.
3) UTP <=> CTP. ATP + UTP + Ammonia <=> ADP + Orthophosphate + CTP (R00571, EC 6.3.4.2). Catalysed by CTP synthase: pyrG (A9237_11030). Alternatively: ATP + UTP + L-Glutamine + H2O <=> ADP + Orthophosphate + CTP + L-Glutamate (R00573, EC 6.3.4.2). Catalysed by CTP synthase: pyrG.
4) CTP <=> CDP. ATP + CDP <=> ADP + CTP (R00570, EC 2.7.4.6). Catalysed by nucleoside-diphosphate kinase: A9237_05345.

[Reaction sequence 34]
1) L-Aspartate <=> 4-Phospho-L-aspartate. Reaction R00480 (A9237_10170, A9237_11105, A9237_16095, A9237_05920, metL), as in step 1 of reaction sequence 11.
2) 4-Phospho-L-aspartate <=> L-Aspartate 4-semialdehyde. Reaction R02291 (A9237_13115, A9237_13420), as in step 2 of reaction sequence 11.
3) L-Aspartate 4-semialdehyde <=> L-2,4-Diaminobutanoate. L-Glutamate + L-Aspartate 4-semialdehyde <=> 2-Oxoglutarate + L-2,4-Diaminobutanoate (R06977, EC 2.6.1.76). Catalysed by diaminobutyrate-2-oxoglutarate transaminase: A9237_14580, A9237_16085.
4) L-2,4-Diaminobutanoate <=> N(gamma)-Acetyldiaminobutyrate. L-2,4-Diaminobutanoate + Acetyl-CoA <=> N(gamma)-Acetyldiaminobutyrate + CoA (R06978, EC 2.3.1.178). Catalysed by L-2,4-diaminobutyric acid acetyltransferase: A9237_16080.
5) N(gamma)-Acetyldiaminobutyrate <=> Ectoine. N(gamma)-Acetyldiaminobutyrate <=> H2O + Ectoine (R06979, EC 4.2.1.108). Catalysed by L-ectoine synthase: A9237_16090.

[Reaction sequence 35]
1) D-Glucuronate <=> D-Fructuronate (R01482, EC 5.3.1.12). Catalysed by glucuronate isomerase: A9237_02570, A9237_25890.
2) D-Fructuronate <=> D-Mannonate. D-Mannonate + NAD+ <=> D-Fructuronate + NADH + H+ (R02454, EC 1.1.1.57). Catalysed by fructuronate reductase: A9237_25885.
3) D-Mannonate <=> 2-Dehydro-3-deoxy-D-gluconate. D-Mannonate <=> 2-Dehydro-3-deoxy-D-gluconate + H2O (R05606, EC 4.2.1.8). Catalysed by mannonate dehydratase: A9237_25860; mannonate dehydratase: A9237_25465.
4) 2-Dehydro-3-deoxy-D-gluconate <=> 2-Dehydro-3-deoxy-6-phospho-D-gluconate. ATP + 2-Dehydro-3-deoxy-D-gluconate <=> ADP + 2-Dehydro-3-deoxy-6-phospho-D-gluconate (R01541, EC 2.7.1.45). Catalysed by 2-dehydro-3-deoxygluconokinase: A9237_02430, A9237_23375, A9237_25455, A9237_25895.
5) 2-Dehydro-3-deoxy-6-phospho-D-gluconate <=> Pyruvate + D-Glyceraldehyde 3-phosphate. 2-Dehydro-3-deoxy-6-phospho-D-gluconate <=> D-Glyceraldehyde 3-phosphate + Pyruvate (R05605, EC 4.1.2.14). Catalysed by 2-dehydro-3-deoxyphosphogluconate aldolase / (4S)-4-hydroxy-2-oxoglutarate aldolase: A9237_02425, A9237_07850, A9237_23370, A9237_25450, A9237_25900.

[Reaction sequence 36]
1) Sedoheptulose 7-phosphate <=> D-glycero-beta-D-manno-Heptose 7-phosphate (R05645, EC 5.3.1.28). Catalysed by D-sedoheptulose 7-phosphate isomerase: A9237_12610.
2) D-glycero-beta-D-manno-Heptose 7-phosphate <=> D-glycero-beta-D-manno-Heptose 1,7-bisphosphate. ATP + D-glycero-beta-D-manno-Heptose 7-phosphate <=> ADP + D-glycero-beta-D-manno-Heptose 1,7-bisphosphate (R05646, EC 2.7.1.167). Catalysed by D-beta-D-heptose 7-phosphate kinase / D-beta-D-heptose 1-phosphate adenosyltransferase: A9237_06260.

The pathway described above: Metabolic pathways - Vibrio owensii
KEGG pathway vow01100
